blankName (saracardoso/Metabolic_Models): Leukotriene metabolism (part 2 of 2)
Organism: Homo sapiens
170 reactions and 206 genes.

87. MAR01160, EC 6.2.1.3
   5-oxo-12(R)-hydroxy-eicosa-(8E,10E,14Z)-trienoyl-CoA + AMP + PPi ⇌ 6,7-dihydro-5-oxo-LTB4 + ATP + CoA  (peroxisome)
   Genes: ACSL4 or ACSBG1 or ACSL3 or ACSBG2 or SLC27A2 or ACSL1 or ACSL6 or ACSL5 or MEIKIN
   Evidence: PMID 9784915

88. MAR01161, EC 1.3.3.6
   5-oxo-12(R)-hydroxy-eicosa-(8E,10E,14Z)-trienoyl-CoA + O2 → 5-oxo-12(R)-hydroxy-eicosa-(2E,8E,10E,14Z)-tetraenoyl-CoA + H2O2  (mitochondria)
   Genes: ACOX3 or ACOX1
   Evidence: PMID 7649996

89. MAR01163, EC 4.2.1.17
   5-oxo-12(R)-hydroxy-eicosa-(2E,8E,10E,14Z)-tetraenoyl-CoA + H2O → 3(S),12(R)-dihydroxy-5-oxo-eicosa-(8E,10E,14Z)-trienoyl-CoA  (mitochondria)
   Genes: HADHA and EHHADH and ECHS1
   Evidence: PMID 7649996

90. MAR01165, EC 1.1.1.35, 1.1.1.211
   3(S),12(R)-dihydroxy-5-oxo-eicosa-(8E,10E,14Z)-trienoyl-CoA + NAD+ → 3,5-dioxo-12(R)-hydroxy-eicosa-(8E,10E,14Z)-trienoyl-CoA + H+ + NADH  (mitochondria)
   Genes: HSD17B10 and HADHA and HADH
   Evidence: PMID 7649996

91. MAR01167, EC 2.3.1.16, 1.1.1.211
   3,5-dioxo-12(R)-hydroxy-eicosa-(8E,10E,14Z)-trienoyl-CoA + CoA → 3-oxo-10(R)-hydroxy-octadeca-(6E,8E,12Z)-trienoyl-CoA + acetyl-CoA  (mitochondria)
   Genes: HADHA and HADHB and ACAA2
   Evidence: PMID 7649996

92. MAR01170, EC 3.1.2.2
   3-oxo-10(R)-hydroxy-octadeca-(6E,8E,12Z)-trienoyl-CoA + H2O → 3-oxo-10(R)-hydroxy-octadeca-(6E,8E,12Z)-trienoate + CoA + H+  (mitochondria)
   Genes: ACOT7 or ACOT2 or BAAT or ACOT4 or ACOT1 or ACOT6
   Evidence: PMID 11673457

93. MAR01162, EC 1.3.3.6
   5-oxo-12(R)-hydroxy-eicosa-(8E,10E,14Z)-trienoyl-CoA + O2 → 5-oxo-12(R)-hydroxy-eicosa-(2E,8E,10E,14Z)-tetraenoyl-CoA + H2O2  (peroxisome)
   Genes: ACOX3 or ACOX1
   Evidence: PMID 7649996

94. MAR01164, EC 4.2.1.17
   5-oxo-12(R)-hydroxy-eicosa-(2E,8E,10E,14Z)-tetraenoyl-CoA + H2O → 3(S),12(R)-dihydroxy-5-oxo-eicosa-(8E,10E,14Z)-trienoyl-CoA  (peroxisome)
   Genes: HADHA and EHHADH and ECI1 and ECI2
   Evidence: PMID 7649996

95. MAR01166, EC 1.1.1.35, 1.1.1.211
   3(S),12(R)-dihydroxy-5-oxo-eicosa-(8E,10E,14Z)-trienoyl-CoA + NAD+ → 3,5-dioxo-12(R)-hydroxy-eicosa-(8E,10E,14Z)-trienoyl-CoA + H+ + NADH  (peroxisome)
   Genes: ACAA1 and EHHADH and HSD17B4
   Evidence: PMID 7649996

96. MAR01168, EC 2.3.1.16
   3,5-dioxo-12(R)-hydroxy-eicosa-(8E,10E,14Z)-trienoyl-CoA + CoA → 3-oxo-10(R)-hydroxy-octadeca-(6E,8E,12Z)-trienoyl-CoA + acetyl-CoA  (peroxisome)
   Genes: ACAA1 and MYO5B
   Evidence: PMID 7649996

97. MAR01171, EC 3.1.2.2
   3-oxo-10(R)-hydroxy-octadeca-(6E,8E,12Z)-trienoyl-CoA + H2O → 3-oxo-10(R)-hydroxy-octadeca-(6E,8E,12Z)-trienoate + CoA + H+  (peroxisome)
   Genes: ACOT7 or ACOT2 or BAAT or ACOT4 or ACOT1 or ACOT6
   Evidence: PMID 11673457

98. MAR01186
   5-oxo-(6E)-12-epi-LTB4 ⇌ 5-oxo-12-HETE  (cytosol)
   Evidence: PMID 1326548, 7929234

99. MAR01190, EC 1.1.1.184
   5-oxo-(6E)-12-epi-LTB4 + H+ + NADPH ⇌ 6-trans-12-epi-LTB4 + NADP+  (cytosol)
   Genes: DHRS4 or CBR1 or CBR3
   Evidence: PMID 9694844

100. MAR01191, EC 1.1.1.184
   5-oxo-(6E)-12-epi-LTB4 + H+ + NADPH ⇌ 6-trans-12-epi-LTB4 + NADP+  (mitochondria)
   Genes: DHRS4 or CBR1 or CBR3
   Evidence: PMID 9694844

101. MAR01192, EC 1.1.1.184
   5-oxo-(6E)-12-epi-LTB4 + H+ + NADPH ⇌ 6-trans-12-epi-LTB4 + NADP+  (peroxisome)
   Genes: DHRS4 or CBR1 or CBR3
   Evidence: PMID 9694844

102. MAR01193, EC 1.14.14.1
   5-oxo-(6E)-12-epi-LTB4 + H+ + NADPH ⇌ 6,7-dihydro-5-oxo-12-epi-LTB4 + NADP+  (cytosol)
   Genes: CYP3A43 or CYP2D6 or CYP3A5 or CYP2C18 or CYP2E1 or CYP2J2 or CYP19A1 or CYP1B1 or CYP2C9 or CYP2C8 or CYP1A1 or CYP1A2 or CYP4B1 or CYP2U1 or CYP3A4 or CYP3A7 or CYP2C19 or CYP2S1 or CYP4F11 or CYP4Z1 or CYP4F12 or CYP4X1 or CYP4F8 or CYP2B6 or CYP2F1 or CYP2A13 or CYP2A7 or CYP2A6 or CYP3A7-CYP3A51P
   Evidence: PMID 9694844

103. MAR01197
   6,7-dihydro-12-epi-LTB4 + NADP+ ⇌ 6,7-dihydro-5-oxo-12-epi-LTB4 + H+ + NADPH  (cytosol)

104. MAR01200, EC 6.2.1.3
   5-oxo-12(S)-hydroxy-eicosa-(8E,10E,14Z)-trienoyl-CoA + AMP + PPi ⇌ 6,7-dihydro-5-oxo-12-epi-LTB4 + ATP + CoA  (cytosol)
   Genes: ACSL4 or ACSBG1 or ACSL3 or ACSBG2 or SLC27A2 or ACSL1 or ACSL6 or ACSL5 or MEIKIN
   Evidence: PMID 9784915

105. MAR01194, EC 1.14.14.1
   5-oxo-(6E)-12-epi-LTB4 + H+ + NADPH ⇌ 6,7-dihydro-5-oxo-12-epi-LTB4 + NADP+  (mitochondria)
   Genes: CYP3A43 or CYP2D6 or CYP3A5 or CYP2C18 or CYP2E1 or CYP2J2 or CYP19A1 or CYP1B1 or CYP2C9 or CYP2C8 or CYP1A1 or CYP1A2 or CYP4B1 or CYP2U1 or CYP3A4 or CYP3A7 or CYP2C19 or CYP2S1 or CYP4F11 or CYP4Z1 or CYP4F12 or CYP4X1 or CYP4F8 or CYP2B6 or CYP2F1 or CYP2A13 or CYP2A7 or CYP2A6 or CYP3A7-CYP3A51P
   Evidence: PMID 9694844

106. MAR01198
   6,7-dihydro-12-epi-LTB4 + NADP+ ⇌ 6,7-dihydro-5-oxo-12-epi-LTB4 + H+ + NADPH  (mitochondria)

107. MAR01201, EC 6.2.1.3
   5-oxo-12(S)-hydroxy-eicosa-(8E,10E,14Z)-trienoyl-CoA + AMP + PPi ⇌ 6,7-dihydro-5-oxo-12-epi-LTB4 + ATP + CoA  (mitochondria)
   Genes: ACSL4 or ACSBG1 or ACSL3 or ACSBG2 or SLC27A2 or ACSL1 or ACSL6 or ACSL5 or MEIKIN
   Evidence: PMID 9784915

108. MAR01195, EC 1.14.14.1
   5-oxo-(6E)-12-epi-LTB4 + H+ + NADPH ⇌ 6,7-dihydro-5-oxo-12-epi-LTB4 + NADP+  (endoplasmic reticulum)
   Genes: CYP3A43 or CYP2D6 or CYP3A5 or CYP2C18 or CYP2E1 or CYP2J2 or CYP19A1 or CYP1B1 or CYP2C9 or CYP2C8 or CYP1A1 or CYP1A2 or CYP4B1 or CYP2U1 or CYP3A4 or CYP3A7 or CYP2C19 or CYP2S1 or CYP4F11 or CYP4Z1 or CYP4F12 or CYP4X1 or CYP4F8 or CYP2B6 or CYP2F1 or CYP2A13 or CYP2A7 or CYP2A6 or CYP3A7-CYP3A51P
   Evidence: PMID 9694844

109. MAR01202, EC 6.2.1.3
   5-oxo-12(S)-hydroxy-eicosa-(8E,10E,14Z)-trienoyl-CoA + AMP + PPi ⇌ 6,7-dihydro-5-oxo-12-epi-LTB4 + ATP + CoA  (endoplasmic reticulum)
   Genes: ACSL4 or ACSBG1 or ACSL3 or ACSBG2 or SLC27A2 or ACSL1 or ACSL6 or ACSL5 or MEIKIN
   Evidence: PMID 9784915

110. MAR01196, EC 1.14.14.1
   5-oxo-(6E)-12-epi-LTB4 + H+ + NADPH ⇌ 6,7-dihydro-5-oxo-12-epi-LTB4 + NADP+  (peroxisome)
   Genes: CYP3A43 or CYP2D6 or CYP3A5 or CYP2C18 or CYP2E1 or CYP2J2 or CYP19A1 or CYP1B1 or CYP2C9 or CYP2C8 or CYP1A1 or CYP1A2 or CYP4B1 or CYP2U1 or CYP3A4 or CYP3A7 or CYP2C19 or CYP2S1 or CYP4F11 or CYP4Z1 or CYP4F12 or CYP4X1 or CYP4F8 or CYP2B6 or CYP2F1 or CYP2A13 or CYP2A7 or CYP2A6 or CYP3A7-CYP3A51P
   Evidence: PMID 9694844

111. MAR01199
   6,7-dihydro-12-epi-LTB4 + NADP+ ⇌ 6,7-dihydro-5-oxo-12-epi-LTB4 + H+ + NADPH  (peroxisome)

112. MAR01203, EC 6.2.1.3
   5-oxo-12(S)-hydroxy-eicosa-(8E,10E,14Z)-trienoyl-CoA + AMP + PPi ⇌ 6,7-dihydro-5-oxo-12-epi-LTB4 + ATP + CoA  (peroxisome)
   Genes: ACSL4 or ACSBG1 or ACSL3 or ACSBG2 or SLC27A2 or ACSL1 or ACSL6 or ACSL5 or MEIKIN
   Evidence: PMID 9784915

113. MAR01204, EC 1.3.3.6
   5-oxo-12(S)-hydroxy-eicosa-(8E,10E,14Z)-trienoyl-CoA + O2 → 5-oxo-12(S)-hydroxy-eicosa-(2E,8E,10E,14Z)-tetraenoyl-CoA + H2O2  (mitochondria)
   Genes: ACOX3 or ACOX1
   Evidence: PMID 7649996

114. MAR01206, EC 4.2.1.17
   5-oxo-12(S)-hydroxy-eicosa-(2E,8E,10E,14Z)-tetraenoyl-CoA + H2O → 3(S),12(S)-dihydroxy-5-oxo-eicosa-(8E,10E,14Z)-trienoyl-CoA  (mitochondria)
   Genes: HADHA and EHHADH and ECHS1
   Evidence: PMID 7649996

115. MAR01208, EC 1.1.1.35, 1.1.1.211
   3(S),12(S)-dihydroxy-5-oxo-eicosa-(8E,10E,14Z)-trienoyl-CoA + NAD+ → 3,5-dioxo-12(S)-hydroxy-eicosa-(8E,10E,14Z)-trienoyl-CoA + H+ + NADH  (mitochondria)
   Genes: HSD17B10 and HADHA and HADH
   Evidence: PMID 7649996

116. MAR01210, EC 2.3.1.16, 1.1.1.211
   3,5-dioxo-12(S)-hydroxy-eicosa-(8E,10E,14Z)-trienoyl-CoA + CoA → 3-oxo-10(S)-hydroxy-octadeca-(6E,8E,12Z)-trienoyl-CoA + acetyl-CoA  (mitochondria)
   Genes: HADHA and HADHB and ACAA2
   Evidence: PMID 7649996

117. MAR01212, EC 3.1.2.2
   3-oxo-10(S)-hydroxy-octadeca-(6E,8E,12Z)-trienoyl-CoA + H2O → 3-oxo-10(S)-hydroxy-octadeca-(6E,8E,12Z)-trienoate + CoA + H+  (mitochondria)
   Genes: ACOT7 or ACOT2 or BAAT or ACOT4 or ACOT1 or ACOT6
   Evidence: PMID 11673457

118. MAR01205, EC 1.3.3.6
   5-oxo-12(S)-hydroxy-eicosa-(8E,10E,14Z)-trienoyl-CoA + O2 → 5-oxo-12(S)-hydroxy-eicosa-(2E,8E,10E,14Z)-tetraenoyl-CoA + H2O2  (peroxisome)
   Genes: ACOX3 or ACOX1
   Evidence: PMID 7649996

119. MAR01207, EC 4.2.1.17
   5-oxo-12(S)-hydroxy-eicosa-(2E,8E,10E,14Z)-tetraenoyl-CoA + H2O → 3(S),12(S)-dihydroxy-5-oxo-eicosa-(8E,10E,14Z)-trienoyl-CoA  (peroxisome)
   Genes: HADHA and EHHADH and ECI1 and ECI2
   Evidence: PMID 7649996

120. MAR01209, EC 1.1.1.35, 1.1.1.211
   3(S),12(S)-dihydroxy-5-oxo-eicosa-(8E,10E,14Z)-trienoyl-CoA + NAD+ → 3,5-dioxo-12(S)-hydroxy-eicosa-(8E,10E,14Z)-trienoyl-CoA + H+ + NADH  (peroxisome)
   Genes: ACAA1 and EHHADH and HSD17B4
   Evidence: PMID 7649996

121. MAR01211, EC 2.3.1.16
   3,5-dioxo-12(S)-hydroxy-eicosa-(8E,10E,14Z)-trienoyl-CoA + CoA → 3-oxo-10(S)-hydroxy-octadeca-(6E,8E,12Z)-trienoyl-CoA + acetyl-CoA  (peroxisome)
   Genes: ACAA1 and MYO5B
   Evidence: PMID 7649996

122. MAR01213, EC 3.1.2.2
   3-oxo-10(S)-hydroxy-octadeca-(6E,8E,12Z)-trienoyl-CoA + H2O → 3-oxo-10(S)-hydroxy-octadeca-(6E,8E,12Z)-trienoate + CoA + H+  (peroxisome)
   Genes: ACOT7 or ACOT2 or BAAT or ACOT4 or ACOT1 or ACOT6
   Evidence: PMID 11673457

123. MAR01245, EC 1.1.1.184
   20-COOH-10,11-dihydro-LTB4 + NADP+ → 20-COOH-LTB4 + H+ + NADPH  (mitochondria)
   Genes: DHRS4 or CBR1 or CBR3
   Evidence: PMID 9862787, 8847485

124. MAR01247
   20-COOH-LTB4 + CoA + FAD + H2O + NAD+ → 18-COOH-LTB4 + acetyl-CoA + FADH2 + H+ + NADH  (mitochondria)

125. MAR01249, EC 6.2.1.3
   20-COOH-LTB4 + ATP + CoA ⇌ 20-CoA-20-oxo-LTB4 + AMP + PPi  (mitochondria)
   Genes: ACSL4 or ACSBG1 or ACSL3 or ACSBG2 or SLC27A2 or ACSL1 or ACSL6 or ACSL5 or MEIKIN
   Evidence: PMID 9784915

126. MAR01253, EC 1.3.3.6
   20-CoA-20-oxo-LTB4 + O2 → (18E)-20-oxo-20-CoA-LTB4 + H2O2  (mitochondria)
   Genes: ACOX3 or ACOX1
   Evidence: PMID 12054595

127. MAR01255, EC 4.2.1.17
   (18E)-20-oxo-20-CoA-LTB4 + H2O → 20-CoA-20-oxo-18r-hydroxy-LTB4  (mitochondria)
   Genes: HADHA and EHHADH and ECHS1
   Evidence: PMID 12054595

128. MAR01257, EC 1.1.1.35, 1.1.1.211
   20-CoA-20-oxo-18r-hydroxy-LTB4 + NAD+ → 18,20-dioxo-20-CoA-LTB4 + H+ + NADH  (mitochondria)
   Genes: HSD17B10 and HADHA and HADH
   Evidence: PMID 12054595

129. MAR01259, EC 2.3.1.16, 1.1.1.211
   18,20-dioxo-20-CoA-LTB4 + CoA → 18-CoA-18-oxo-dinor-LTB4 + acetyl-CoA  (mitochondria)
   Genes: HADHA and HADHB and ACAA2
   Evidence: PMID 12054595

130. MAR01261, EC 3.1.2.2
   18-CoA-18-oxo-dinor-LTB4 + H2O → CoA + H+ + omega-carboxy-trinor-LTB4  (mitochondria)
   Genes: ACOT7 or ACOT2 or BAAT or ACOT4 or ACOT1 or ACOT6
   Evidence: PMID 11673457

131. MAR01246, EC 1.1.1.184
   20-COOH-10,11-dihydro-LTB4 + NADP+ → 20-COOH-LTB4 + H+ + NADPH  (peroxisome)
   Genes: DHRS4 or CBR1 or CBR3
   Evidence: PMID 9862787, 8847485

132. MAR01251, EC 6.2.1.3
   20-COOH-LTB4 + ATP + CoA ⇌ 20-CoA-20-oxo-LTB4 + AMP + PPi  (peroxisome)
   Genes: ACSL4 or ACSBG1 or ACSL3 or ACSBG2 or SLC27A2 or ACSL1 or ACSL6 or ACSL5 or MEIKIN
   Evidence: PMID 9784915

133. MAR01254, EC 1.3.3.6
   20-CoA-20-oxo-LTB4 + O2 → (18E)-20-oxo-20-CoA-LTB4 + H2O2  (peroxisome)
   Genes: ACOX3 or ACOX1
   Evidence: PMID 12054595

134. MAR01256, EC 4.2.1.17
   (18E)-20-oxo-20-CoA-LTB4 + H2O → 20-CoA-20-oxo-18r-hydroxy-LTB4  (peroxisome)
   Genes: HADHA and EHHADH and ECI1 and ECI2
   Evidence: PMID 12054595

135. MAR01258, EC 1.1.1.35, 1.1.1.211
   20-CoA-20-oxo-18r-hydroxy-LTB4 + NAD+ → 18,20-dioxo-20-CoA-LTB4 + H+ + NADH  (peroxisome)
   Genes: ACAA1 and EHHADH and HSD17B4
   Evidence: PMID 12054595

136. MAR01260, EC 2.3.1.16
   18,20-dioxo-20-CoA-LTB4 + CoA → 18-CoA-18-oxo-dinor-LTB4 + acetyl-CoA  (peroxisome)
   Genes: ACAA1 and MYO5B
   Evidence: PMID 12054595

137. MAR01262, EC 3.1.2.2
   18-CoA-18-oxo-dinor-LTB4 + H2O → CoA + H+ + omega-carboxy-trinor-LTB4  (peroxisome)
   Genes: ACOT7 or ACOT2 or BAAT or ACOT4 or ACOT1 or ACOT6
   Evidence: PMID 11673457

138. MAR01250, EC 6.2.1.3
   20-COOH-LTB4 + ATP + CoA ⇌ 20-CoA-20-oxo-LTB4 + AMP + PPi  (endoplasmic reticulum)
   Genes: ACSL4 or ACSBG1 or ACSL3 or ACSBG2 or SLC27A2 or ACSL1 or ACSL6 or ACSL5 or MEIKIN
   Evidence: PMID 9784915

139. MAR01265, EC 6.2.1.3
   10,11-dihydro-LTB4-CoA + AMP + PPi ⇌ 10,11-dihydro-LTB4 + ATP + CoA  (endoplasmic reticulum)
   Genes: ACSL4 or ACSBG1 or ACSL3 or ACSBG2 or SLC27A2 or ACSL1 or ACSL6 or ACSL5 or MEIKIN
   Evidence: PMID 9784915

140. MAR01235, EC 1.14.13.30
   10,11-dihydro-LTB4 + H+ + NADPH + O2 → 20-OH-10,11-dihydro-LTB4 + H2O + NADP+  (endoplasmic reticulum)
   Genes: CYP4F11 or CYP4F22 or CYP4F2 or CYP4F8 or CYP4F3
   Evidence: PMID 9862787, 8244977

141. MAR01237, EC 1.14.13.30
   20-OH-10,11-dihydro-LTB4 + H+ + NADPH + O2 → 10,11-dihydro-20-dihydroxy-LTB4 + H2O + NADP+  (endoplasmic reticulum)
   Genes: CYP4F11 or CYP4F22 or CYP4F2 or CYP4F8 or CYP4F3
   Evidence: PMID 9862787, 8244977

142. MAR01239, EC 1.14.13.30
   10,11-dihydro-20-dihydroxy-LTB4 + H+ + NADPH + O2 → 10,11-dihydro-20-trihydroxy-LTB4 + H2O + NADP+  (endoplasmic reticulum)
   Genes: CYP4F11 or CYP4F22 or CYP4F2 or CYP4F8 or CYP4F3
   Evidence: PMID 9862787, 8244977

143. MAR01270, EC 1.3.3.6
   10,11-dihydro-LTB4-CoA + O2 → 5(S),12(R)-dihydroxy-eicosa-2,8-trans-6,14-cis-tetraenoyl-CoA + H2O2  (mitochondria)
   Genes: ACOX3 or ACOX1
   Evidence: PMID 11368003, 9862787

144. MAR01272, EC 4.2.1.17
   5(S),12(R)-dihydroxy-eicosa-2,8-trans-6,14-cis-tetraenoyl-CoA + H2O → 3(S),5(S),12(R)-trihydroxy-eicosa-8-trans-6,14-cis-trienoyl-CoA  (mitochondria)
   Genes: HADHA and EHHADH and ECHS1
   Evidence: PMID 11368003, 9862787

145. MAR01274, EC 1.1.1.35, 1.1.1.211
   3(S),5(S),12(R)-trihydroxy-eicosa-8-trans-6,14-cis-trienoyl-CoA + NAD+ → 3-oxo-5(S),12(R)-dihydroxy-eicosa-8-trans-6,14-cis-trienoyl-CoA + H+ + NADH  (mitochondria)
   Genes: HSD17B10 and HADHA and HADH
   Evidence: PMID 11368003, 9862787

146. MAR01276, EC 2.3.1.16, 1.1.1.211
   3-oxo-5(S),12(R)-dihydroxy-eicosa-8-trans-6,14-cis-trienoyl-CoA + CoA → 3(S),10(R)-OH-octadeca-6-trans-4,12-cis-trienoyl-CoA + acetyl-CoA  (mitochondria)
   Genes: HADHA and HADHB and ACAA2
   Evidence: PMID 9862787, 11368003

147. MAR01278, EC 3.1.2.2
   3(S),10(R)-OH-octadeca-6-trans-4,12-cis-trienoyl-CoA + H2O → 3(S),10(R)-OH-octadeca-6-trans-4,12-cis-trienoate + CoA + H+  (mitochondria)
   Genes: ACOT7 or ACOT2 or BAAT or ACOT4 or ACOT1 or ACOT6
   Evidence: PMID 11673457

148. MAR01271, EC 1.3.3.6
   10,11-dihydro-LTB4-CoA + O2 → 5(S),12(R)-dihydroxy-eicosa-2,8-trans-6,14-cis-tetraenoyl-CoA + H2O2  (peroxisome)
   Genes: ACOX3 or ACOX1
   Evidence: PMID 11368003, 9862787

149. MAR01273, EC 4.2.1.17
   5(S),12(R)-dihydroxy-eicosa-2,8-trans-6,14-cis-tetraenoyl-CoA + H2O → 3(S),5(S),12(R)-trihydroxy-eicosa-8-trans-6,14-cis-trienoyl-CoA  (peroxisome)
   Genes: HADHA and EHHADH and ECI1 and ECI2
   Evidence: PMID 11368003, 9862787

150. MAR01275, EC 1.1.1.35, 1.1.1.211
   3(S),5(S),12(R)-trihydroxy-eicosa-8-trans-6,14-cis-trienoyl-CoA + NAD+ → 3-oxo-5(S),12(R)-dihydroxy-eicosa-8-trans-6,14-cis-trienoyl-CoA + H+ + NADH  (peroxisome)
   Genes: ACAA1 and EHHADH and HSD17B4
   Evidence: PMID 11368003, 9862787

151. MAR01277, EC 2.3.1.16
   3-oxo-5(S),12(R)-dihydroxy-eicosa-8-trans-6,14-cis-trienoyl-CoA + CoA → 3(S),10(R)-OH-octadeca-6-trans-4,12-cis-trienoyl-CoA + acetyl-CoA  (peroxisome)
   Genes: ACAA1 and MYO5B
   Evidence: PMID 9862787, 11368003

152. MAR01279, EC 3.1.2.2
   3(S),10(R)-OH-octadeca-6-trans-4,12-cis-trienoyl-CoA + H2O → 3(S),10(R)-OH-octadeca-6-trans-4,12-cis-trienoate + CoA + H+  (peroxisome)
   Genes: ACOT7 or ACOT2 or BAAT or ACOT4 or ACOT1 or ACOT6
   Evidence: PMID 11673457

153. MAR01287, EC 1.14.13.34
   H+ + leukotriene E4 + NADPH + O2 → 20-hydroxy-LTE4 + H2O + NADP+  (peroxisome)
   Evidence: PMID 12054595

154. MAR01288, EC 1.1.1.1
   20-hydroxy-LTE4 + NAD+ → 20-oxo-LTE4 + H+ + NADH  (peroxisome)
   Genes: ADHFE1 or ADH6 or ADH1A or ADH7 or ADH1B or ADH5 or ADH4 or ADH1C
   Evidence: PMID 12054595

155. MAR01289, EC 1.2.1.3
   20-oxo-LTE4 + H2O + NAD+ → 20-COOH-LTE4 + 2 H+ + NADH  (peroxisome)
   Genes: ALDH3A2 or ALDH2 or ALDH1B1 or ALDH9A1 or ALDH7A1
   Evidence: PMID 12054595

156. MAR01290, EC 6.2.1.3
   20-COOH-LTE4-CoA + AMP + PPi ⇌ 20-COOH-LTE4 + ATP + CoA  (peroxisome)
   Genes: ACSL4 or ACSBG1 or ACSL3 or ACSBG2 or SLC27A2 or ACSL1 or ACSL6 or ACSL5 or MEIKIN
   Evidence: PMID 9784915

157. MAR01291, EC 1.3.3.6
   20-COOH-LTE4-CoA + O2 → (18E)-20-oxo-20-CoA-LTE4 + H2O2  (peroxisome)
   Genes: ACOX3 or ACOX1
   Evidence: PMID 12054595

158. MAR01292, EC 4.2.1.17
   (18E)-20-oxo-20-CoA-LTE4 + H2O → 18(R)-hydroxy-20-oxo-20-CoA-LTE4  (peroxisome)
   Genes: HADHA and EHHADH and ECI1 and ECI2
   Evidence: PMID 12054595

159. MAR01293, EC 1.1.1.35, 1.1.1.211
   18(R)-hydroxy-20-oxo-20-CoA-LTE4 + NAD+ → 20-COOH-18-oxo-LTE4-CoA + H+ + NADH  (peroxisome)
   Genes: ACAA1 and EHHADH and HSD17B4
   Evidence: PMID 12054595, 12054595

160. MAR01294, EC 2.3.1.16
   20-COOH-18-oxo-LTE4-CoA + CoA → acetyl-CoA + omega-COOH-dinor-LTE4-CoA  (peroxisome)
   Genes: ACAA1 and MYO5B
   Evidence: PMID 12054595

161. MAR01295, EC 3.1.2.2
   18-COOH-LTE4 + CoA + H+ ⇌ H2O + omega-COOH-dinor-LTE4-CoA  (peroxisome)
   Genes: ACOT7 or ACOT2 or BAAT or ACOT4 or ACOT1 or ACOT6
   Evidence: PMID 11673457

162. MAR01296, EC 1.3.3.6
   O2 + omega-COOH-dinor-LTE4-CoA → 18-COOH-(16E)-dinor-LTE5-CoA + H2O2  (peroxisome)
   Genes: ACAA1 or ACOX3 or ACOX1 or ACOX2
   Evidence: PMID 12054595

163. MAR01297, EC 1.3.1.34
   18-COOH-(15E)-dinor-LTE4-CoA + NADP+ ⇌ 18-COOH-(16E)-dinor-LTE5-CoA + H+ + NADPH  (peroxisome)
   Genes: DECR1 or DECR2
   Evidence: PMID 12054595

164. MAR01298, EC 5.3.3.8
   16e-18-oxo-18-CoA-dinor-LTE4 ⇌ 18-COOH-(15E)-dinor-LTE4-CoA  (peroxisome)
   Genes: HADHA and EHHADH and ECI1 and ECI2
   Evidence: PMID 12054595

165. MAR01299, EC 4.2.1.17
   16e-18-oxo-18-CoA-dinor-LTE4 + H2O → 16(S)-hydroxy-18-oxo-18-CoA-LTE4  (peroxisome)
   Genes: HADHA and EHHADH and ECI1 and ECI2
   Evidence: PMID 12054595

166. MAR01300, EC 1.1.1.35, 1.1.1.211
   16(S)-hydroxy-18-oxo-18-CoA-LTE4 + NAD+ → 16,18-oxo-18-CoA-dinor-LTE4 + H+ + NADH  (peroxisome)
   Genes: ACAA1 and EHHADH and HSD17B4
   Evidence: PMID 12054595, 12054595

167. MAR01301, EC 2.3.1.16
   16e-18-oxo-18-CoA-dinor-LTE4 + CoA + H2O → acetyl-CoA + 5 H+ + omega-COOH-tetranor-LTE3-CoA  (peroxisome)
   Genes: ACAA1 and MYO5B

168. MAR01302, EC 3.1.2.27, 2.3.1.65
   H+ + H2O + omega-COOH-tetranor-LTE3-CoA → CoA + omega-COOH-tetranor-LTE3  (peroxisome)
   Genes: ACOT8 or BAAT

169. MAR01303, EC 1.3.3.6
   3 H+ + O2 + omega-COOH-tetranor-LTE3-CoA → (13E)-tetranor-16-oxo-16-CoA-LTE4 + H2O2  (peroxisome)
   Genes: ACOX3 or ACOX1

170. MAR01304, EC 3.1.2.2
   (13E)-tetranor-16-oxo-16-CoA-LTE4 + H2O → (13E)-tetranor-16-carboxy-LTE4 + CoA + H+  (peroxisome)
   Genes: ACOT7 or ACOT2 or BAAT or ACOT4 or ACOT1 or ACOT6
   Evidence: PMID 11673457